guanine and guanosine salvage II in an organism or community that the file does not name
Subsystem of BY (cumbof/muODE), a genome-scale metabolic model of an organism or community that the file does not name. It holds 19 reactions and 3 genes.

reaction | equation | compartment | EC | gene rule | PMID
Adenosine ribohydrolase | H2O + Adenosine → Adenine + D-Ribose | cytosol | 3.2.2.1 | CM170637_1_998 | -
Xanthosine ribohydrolase | H2O + Xanthosine ⇌ D-Ribose + XAN | cytosol | 3.2.2.1 | CM170637_1_998 | -
N-D-ribosylpurine ribohydrolase | H2O + Nebularine ⇌ D-Ribose + Purine | cytosol | 3.2.2.1 | CM170637_1_998 | -
N-D-ribosylpurine ribohydrolase | H2O + Nebularine ⇌ Purine + beta-D-Ribofuranose | cytosol | 3.2.2.1 | CM170637_1_998 | -
Adenosine ribohydrolase | H2O + Adenosine ⇌ Adenine + beta-D-Ribofuranose | cytosol | 3.2.2.1 | CM170637_1_998 | -
AMP:diphosphate phospho-D-ribosyltransferase | PRPP + Adenine → PPi + H+ + AMP | cytosol | 2.4.2.7 | CM170637_1_974 | -
Guanosine ribohydrolase | H2O + Guanosine ⇌ Guanine + beta-D-Ribofuranose | cytosol | 3.2.2.1 | CM170637_1_998 | -
GMP:diphosphate 5-phospho-alpha-D-ribosyltransferase | PRPP + Guanine → PPi + H+ + GMP | cytosol | 2.4.2.22 | CM170637_1_974 | -
Inosine ribohydrolase | H2O + Inosine ⇌ HYXN + beta-D-Ribofuranose | cytosol | 3.2.2.1 | CM170637_1_998 | -
IMP:diphosphate phospho-D-ribosyltransferase | PRPP + HYXN → PPi + H+ + IMP | cytosol | 2.4.2.8 | - | -
Xanthosine ribohydrolase | H2O + Xanthosine ⇌ XAN + beta-D-Ribofuranose | cytosol | 3.2.2.1 | CM170637_1_998 | -
XMP:pyrophosphate phosphoribosyltransferase | PRPP + XAN → PPi + H+ + XMP | cytosol | 2.4.2.22 | CM170637_1_4029 | -
N-Ribosylnicotinamide ribohydrolase | H2O + N-Ribosylnicotinamide → H+ + D-Ribose + Nicotinamide | cytosol | 3.2.2.1 | CM170637_1_998 | -
Guanosine ribohydrolase | H2O + Guanosine → D-Ribose + Guanine | cytosol | 3.2.2.1 | CM170637_1_998 | -
Inosine ribohydrolase | H2O + Inosine → D-Ribose + HYXN | cytosol | 3.2.2.1 | CM170637_1_998 | -
6-thioinosine 5'-monophosphate:diphosphate phospho-D-ribosyltransferase | PRPP + Mercaptopurine ⇌ PPi + 6-Thioinosine 5'-monophosphate | cytosol | 2.4.2.8 | - | -
6-methylthiopurine 5'-monophosphate ribonucleotide:diphosphate phospho-D-ribosyltransferase | PRPP + 6-Methylmercaptopurine → PPi + 6-Methylthioinosine-5'-monophosphate | cytosol | 2.4.2.8 | - | -
6-thioguanosine monophosphate:diphosphate phospho-D-ribosyltransferase | PRPP + Thioguanine ⇌ PPi + 6-Thioguanosine monophosphate | cytosol | 2.4.2.8 | - | -
N-ribosylnicotinamide ribohydrolase | H2O + N-Ribosylnicotinamide → H+ + Nicotinamide + beta-D-Ribofuranose | cytosol | 3.2.2.1 | CM170637_1_998 | -